One subsystem of Path2Models BMID000000141801, a genome-scale metabolic model of Bordetella avium (strain 197N): 60 reactions and 73 genes.
The model assigns no subsystems; reactions are grouped by the KEGG pathway of their KEGG reaction, so a group may be only a fragment of its pathway. Arrows are two-way because the pipeline did not curate directions.

1. ATP:UMP phosphotransferase, EC 2.7.4.14, 2.7.4.22, 2.7.4.25, 2.7.4.4
   UDP + ADP ⇌ ATP + UMP(2-)  (intracellular)
   Genes: BAV1736 or BAV1353 or MetaCyc_GCKI_1763_MONOMER or MetaCyc_GCKI_1377_MONOMER
   KEGG R00158

2. UMP:diphosphate phospho-alpha-D-ribosyltransferase, EC 2.4.2.9
   uracil + 5-phosphoribosyl diphosphate ⇌ diphosphate(3-) + UMP(2-)  (intracellular)
   Genes: BAV0847 or MetaCyc_GCKI_868_MONOMER
   KEGG R00966

3. Orotidine-5'-phosphate:diphosphate phospho-alpha-D-ribosyl-transferase, EC 2.4.2.10
   orotate + 5-phosphoribosyl diphosphate ⇌ diphosphate(3-) + orotidine 5'-phosphate(3-)  (intracellular)
   Genes: BAV3180 or MetaCyc_GCKI_3255_MONOMER
   KEGG R01870

4. orotidine-5'-phosphate carboxy-lyase (UMP-forming), EC 4.1.1.23
   H(+) + orotidine 5'-phosphate(3-) ⇌ CO(2) + UMP(2-)  (intracellular)
   Genes: BAV0575 or MetaCyc_GCKI_586_MONOMER
   KEGG R00965

5. N-Carbamoyl-beta-alanine amidohydrolase, EC 3.5.1.6
   2 H(+) + H2O + N-carbamoyl-beta-alaninate ⇌ CO(2) + beta-alanine zwitterion + NH4(+)  (intracellular)
   KEGG R00905

6. CTP aminohydrolase, EC 3.5.4.13
   H(+) + H2O + CTP(3-) ⇌ UTP (3-) + NH4(+)  (intracellular)
   Genes: BAV0477
   KEGG R00568

7. UTP:ammonia ligase (ADP-forming), EC 6.3.4.2
   2 H(+) + CTP(3-) + ADP + phosphate ⇌ UTP (3-) + NH4(+) + ATP  (intracellular)
   Genes: BAV1165
   KEGG R00571

8. Cytosine aminohydrolase, EC 3.5.4.1
   H(+) + H2O + cytosine ⇌ NH4(+) + uracil  (intracellular)
   Genes: BAV3399 or MetaCyc_GCKI_3479_MONOMER
   KEGG R00974

9. dCTP aminohydrolase, EC 3.5.4.13, 3.5.4.14
   H(+) + H2O + dCTP(3-) ⇌ NH4(+) + dUTP(3-)  (intracellular)
   Genes: BAV0477 or MetaCyc_GCKI_487_MONOMER
   KEGG R02325

10. dUTP nucleotidohydrolase, EC 3.6.1.19, 3.6.1.23
   H2O + dUTP(3-) ⇌ H(+) + diphosphate(3-) + dUMP  (intracellular)
   Genes: BAV1402 or BAV1933 or MetaCyc_GCKI_1426_MONOMER
   KEGG R02100

11. ATP:dUMP phosphotransferase, EC 2.7.4.14, 2.7.4.22, 2.7.4.25, 2.7.4.4, 2.7.4.9, 2.7.4.-
   dUDP + ADP ⇌ dUMP + ATP  (intracellular)
   Genes: BAV1764
   KEGG R02098

12. 5,10-Methylenetetrahydrofolate:dUMP C-methyltransferase, EC 2.1.1.45
   (6R)-5,10-methylenetetrahydrofolate + dUMP ⇌ dTMP + dihydrofolate(2-)  (intracellular)
   Genes: BAV0507 or MetaCyc_GCKI_517_MONOMER
   KEGG R02101

13. ATP:dTMP phosphotransferase, EC 2.7.4.12, 2.7.4.9
   dTDP + ADP ⇌ dTMP + ATP  (intracellular)
   Genes: BAV1764 or MetaCyc_GCKI_1792_MONOMER
   KEGG R02094

14. Thymidylate 5'-phosphohydrolase, EC 3.1.3.35, 3.1.3.5
   H2O + dTMP ⇌ thymidine + phosphate  (intracellular)
   Genes: BAV0323 or BAV1981
   KEGG R01569

15. ATP:thymidine 5'-phosphotransferase, EC 2.7.1.21
   H(+) + dTMP + ADP ⇌ ATP + thymidine  (intracellular)
   KEGG R01567

16. thymidine:phosphate deoxy-alpha-D-ribosyltransferase, EC 2.4.2.2, 2.4.2.4
   thymidine + phosphate ⇌ thymine + 2-deoxy-alpha-D-ribose 1-phosphate(2-)  (intracellular)
   KEGG R01570

17. 5-Methylcytosine aminohydrolase, EC 3.5.4.1
   H(+) + H2O + 5-methylcytosine ⇌ NH4(+) + thymine  (intracellular)
   Genes: BAV3399
   KEGG R01411

18. Cytidine aminohydrolase, EC 3.5.4.5
   H(+) + H2O + cytidine ⇌ NH4(+) + uridine  (intracellular)
   KEGG R01878

19. dCMP aminohydrolase, EC 3.5.4.12, 3.5.4.14
   H(+) + H2O + dCMP(2-) ⇌ NH4(+) + dUMP  (intracellular)
   Genes: MetaCyc_GCKI_2022_MONOMER
   KEGG R01663

20. Uridine 5'-monophosphate phosphohydrolase, EC 3.1.3.1, 3.1.3.2, 3.1.3.25, 3.1.3.31, 3.1.3.5, 3.1.4.16
   H2O + UMP(2-) ⇌ uridine + phosphate  (intracellular)
   Genes: BAV0323 or BAV1981
   KEGG R00963

21. ATP:uridine 5'-phosphotransferase, EC 2.7.1.48
   H(+) + ADP + UMP(2-) ⇌ uridine + ATP  (intracellular)
   KEGG R00964

22. GTP:uridine 5'-phosphotransferase, EC 2.7.1.48
   H(+) + uridine + GTP ⇌ H(+) + GDP(2-) + UMP(2-)  (intracellular)
   KEGG R00968

23. GTP:cytidine 5'-phosphotransferase, EC 2.7.1.-, 2.7.1.48
   H(+) + cytidine + GTP ⇌ H(+) + GDP(2-) + CMP  (intracellular)
   KEGG R00517

24. Uridine triphosphate pyrophosphohydrolase, EC 3.1.3.31, 3.1.4.1, 3.6.1.19, 3.6.1.23, 3.6.1.8, 3.6.1.9
   H(+) + diphosphate(3-) + UMP(2-) ⇌ UTP (3-) + H2O  (intracellular)
   Genes: BAV1933
   KEGG R00662

25. UTP:RNA uridylyltransferase, EC 2.7.7.48, 2.7.7.52, 2.7.7.6
   diphosphate(3-) + A 3'-phosphopolynucleotide ⇌ UTP (3-) + A 3'-phosphopolynucleotide  (intracellular)
   Genes: BAV0013 or BAV0014 or BAV0060 or BAV1956
   KEGG R00443

26. polyribonucleotide:phosphate uridylyltransferase, EC 2.7.7.8
   UDP + A 3'-phosphopolynucleotide ⇌ A 3'-phosphopolynucleotide + phosphate  (intracellular)
   Genes: BAV2667
   KEGG R00438

27. CTP:RNA cytidylyltransferase (DNA-directed), EC 2.7.7.48, 2.7.7.6
   A 3'-phosphopolynucleotide + CTP(3-) ⇌ diphosphate(3-) + A 3'-phosphopolynucleotide  (intracellular)
   Genes: BAV0013 or BAV0014 or BAV0060 or BAV1956
   KEGG R00442

28. polyribonucleotide:phosphate cytidylyltransferase, EC 2.7.7.8
   CDP + A 3'-phosphopolynucleotide ⇌ A 3'-phosphopolynucleotide + phosphate  (intracellular)
   Genes: BAV2667
   KEGG R00440

29. Deoxycytidine triphosphate:DNA deoxynucleotidyltransferase (DNA-directed), EC 2.7.7.7
   diphosphate(3-) + DNA ⇌ dCTP(3-) + DNA  (intracellular)
   Genes: BAV0914 or BAV1136 or BAV1765 or BAV2239 or BAV2388 or BAV2494 or BAV2508 or BAV2931 or BAV3411
   KEGG R00377

30. ATP:dCDP phosphotransferase, EC 2.7.4.6
   H(+) + ATP + dCDP ⇌ dCTP(3-) + ADP  (intracellular)
   Genes: BAV2347 or MetaCyc_GCKI_2391_MONOMER
   KEGG R02326

31. deoxythymidine triphosphate:DNA deoxynucleotidyltransferase (DNA-directed), EC 2.7.7.7
   diphosphate(3-) + DNA ⇌ dTTP(3-) + DNA  (intracellular)
   Genes: BAV0914 or BAV1136 or BAV1765 or BAV2239 or BAV2388 or BAV2494 or BAV2508 or BAV2931 or BAV3411
   KEGG R00378

32. ATP:dTDP phosphotransferase, EC 2.7.4.6
   H(+) + dTDP + ATP ⇌ dTTP(3-) + ADP  (intracellular)
   Genes: BAV2347 or MetaCyc_GCKI_2391_MONOMER
   KEGG R02093

33. ATP:UDP phosphotransferase, EC 2.7.4.6
   H(+) + UDP + ATP ⇌ UTP (3-) + ADP  (intracellular)
   Genes: BAV2347 or MetaCyc_GCKI_2391_MONOMER
   KEGG R00156

34. UTP:L-glutamine amido-ligase (ADP-forming), EC 6.3.4.2
   2 H(+) + CTP(3-) + ADP + L-glutamate + phosphate ⇌ UTP (3-) + H2O + ATP + L-glutamine zwitterion  (intracellular)
   Genes: BAV1165 or MetaCyc_GCKI_1186_MONOMER
   KEGG R00573

35. hydrogen-carbonate:L-glutamine amido-ligase (ADP-forming, carbamate-phosphorylating), EC 6.3.5.5
   H2O + 2 ATP + L-glutamine zwitterion + bicarbonate ⇌ 2 H(+) + carbamoyl phosphate(2-) + 2 ADP + L-glutamate + phosphate  (intracellular)
   Genes: BAV0918 or BAV0919 or MetaCyc_GCKI_941_MONOMER or MetaCyc_GCKI_942_MONOMER
   KEGG R00575

36. carbamoyl-phosphate:L-aspartate carbamoyltransferase, EC 2.1.3.2
   H(+) + N-carbamoyl-L-aspartate(2-) + phosphate ⇌ carbamoyl phosphate(2-) + L-aspartate(1-)  (intracellular)
   Genes: BAV2314 or BAV3010 or MetaCyc_GCKI_2356_MONOMER or MetaCyc_GCKI_3084_MONOMER
   KEGG R01397

37. Uridine:phosphate alpha-D-ribosyltransferase, EC 2.4.2.2, 2.4.2.3
   uridine + phosphate ⇌ uracil + alpha-D-ribose 1-phosphate(2-)  (intracellular)
   KEGG R01876

38. uracil,FMNH2:oxygen oxidoreductase (uracil hydroxylating, ring-opening), EC 1.14.99.46
   H(+) + (Z)-3-ureidoacrylate peracid + flavin mononucleotide ⇌ uracil + FMNH2 + dioxygen  (intracellular)
   Genes: BAV0969
   KEGG R09936

39. uracil hydro-lyase (adding D-ribose 5-phosphate;pseudouridine-5'-phosphate-forming), EC 3.2.-.-, 4.2.1.70
   H2O + pseudouridine 5'-phosphate(2-) ⇌ uracil + D-ribose 5-phosphate  (intracellular)
   Genes: MetaCyc_GCKI_1131_MONOMER or MetaCyc_GCKI_1240_MONOMER or MetaCyc_GCKI_2307_MONOMER or MetaCyc_GCKI_2436_MONOMER or MetaCyc_GCKI_2441_MONOMER
   KEGG R01055

40. 5,6-Dihydrouracil:NADP+ oxidoreductase, EC 1.3.1.1, 1.3.1.2
   H(+) + uracil + NADPH ⇌ NADP(+) + 5,6-dihydrouracil  (intracellular)
   KEGG R00978

41. 5,6-Dihydrouracil amidohydrolase, EC 3.5.2.2
   H2O + 5,6-dihydrouracil ⇌ H(+) + N-carbamoyl-beta-alaninate  (intracellular)
   Genes: BAV0626 or BAV0676 or MetaCyc_GCKI_637_MONOMER or MetaCyc_GCKI_688_MONOMER
   KEGG R02269

42. NADPH:oxidized-thioredoxin oxidoreductase, EC 1.6.4.5, 1.8.1.9
   H(+) + thioredoxin disulfide + NADPH ⇌ thioredoxin + NADP(+)  (intracellular)
   Genes: BAV2696 or MetaCyc_GCKI_3300_MONOMER or MetaCyc_GCKI_2758_MONOMER
   KEGG R02016

43. 5,6-Dihydrothymine:NADP+ oxidoreductase, EC 1.3.1.2
   H(+) + thymine + NADPH ⇌ NADP(+) + 5,6-dihydrothymine  (intracellular)
   KEGG R01415

44. 5,6-Dihydrothymine amidohydrolase, EC 3.5.2.2
   H2O + 5,6-dihydrothymine ⇌ H(+) + 3-ureido-isobutyrate  (intracellular)
   Genes: BAV0626 or BAV0676 or MetaCyc_GCKI_637_MONOMER or MetaCyc_GCKI_688_MONOMER
   KEGG R03055

45. 2'-Deoxyuridine 5'-diphosphate:oxidized-thioredoxin 2'-oxidoreductase, EC 1.17.4.1
   thioredoxin + UDP ⇌ thioredoxin disulfide + H2O + dUDP  (intracellular)
   Genes: BAV2982 or BAV2983 or MetaCyc_GCKI_3056_MONOMER or MetaCyc_GCKI_3057_MONOMER
   KEGG R02018

46. ATP:dUDP phosphotransferase, EC 2.7.4.6
   H(+) + ATP + dUDP ⇌ dUTP(3-) + ADP  (intracellular)
   Genes: BAV2347
   KEGG R02331

47. 2'-Deoxycytidine diphosphate:oxidized-thioredoxin 2'-oxidoreductase, EC 1.17.4.1
   thioredoxin + CDP ⇌ thioredoxin disulfide + H2O + dCDP  (intracellular)
   Genes: BAV2982 or BAV2983
   KEGG R02024

48. ATP:dCMP phosphotransferase, EC 2.7.4.14, 2.7.4.25, 2.7.4.-
   dCDP + ADP ⇌ dCMP(2-) + ATP  (intracellular)
   Genes: BAV1353 or MetaCyc_GCKI_1377_MONOMER
   KEGG R01665

49. 2'-Deoxycytidine 5'-monophosphate phosphohydrolase, EC 3.1.3.-, 3.1.3.5
   H2O + dCMP(2-) ⇌ 2'-deoxycytidine + phosphate  (intracellular)
   Genes: BAV0323 or BAV1981
   KEGG R01664

50. dCDP nucleotidohydrolase, EC 3.6.1.12, 3.6.1.15, 3.6.1.19, 3.6.1.6, 3.6.1.9
   H2O + dCDP ⇌ H(+) + dCMP(2-) + phosphate  (intracellular)
   Genes: BAV1353
   KEGG R01667

51. (S)-dihydroorotate:fumarate oxidoreductase, EC 1.3.98.1
   orotate + succinate(2-) ⇌ (S)-dihydroorotate + fumarate(2-)  (intracellular)
   Genes: BAV2753 or MetaCyc_GCKI_2818_MONOMER
   KEGG R01867

52. (S)-dihydroorotate amidohydrolase, EC 3.5.2.3
   H2O + (S)-dihydroorotate ⇌ H(+) + N-carbamoyl-L-aspartate(2-)  (intracellular)
   Genes: BAV2889 or BAV3009 or MetaCyc_GCKI_2956_MONOMER or MetaCyc_GCKI_3083_MONOMER
   KEGG R01993

53. (S)-dihydroorotate:quinone oxidoreductase, EC 1.3.5.2
   orotate + a quinol ⇌ a quinone + (S)-dihydroorotate  (intracellular)
   Genes: BAV2753
   KEGG R01868

54. (S)-dihydroorotate:NAD+ oxidoreductase, EC 1.3.1.14, 1.3.3.2, 1.3.99.11
   H(+) + NADH(2-) + orotate ⇌ (S)-dihydroorotate + NAD(+)  (intracellular)
   Genes: BAV2753
   KEGG R01869

55. Cytidine-5'-monophosphate phosphohydrolase, EC 3.1.3.1, 3.1.3.2, 3.1.3.5
   H2O + CMP ⇌ cytidine + phosphate  (intracellular)
   Genes: BAV0323 or BAV1981
   KEGG R00511

56. ATP:cytidine 5'-phosphotransferase, EC 2.7.1.-, 2.7.1.48, 2.7.1.76
   H(+) + CMP + ADP ⇌ ATP + cytidine  (intracellular)
   KEGG R00513

57. ATP:pseudouridine 5'-phosphotransferase, EC 2.7.1.83
   H(+) + pseudouridine 5'-phosphate(2-) + ADP ⇌ ATP + pseudouridine  (intracellular)
   KEGG R03315

58. ATP:CDP phosphotransferase, EC 2.7.4.3, 2.7.4.6
   H(+) + CDP + ATP ⇌ CTP(3-) + ADP  (intracellular)
   Genes: BAV2347 or MetaCyc_GCKI_2391_MONOMER
   KEGG R00570

59. CTP phosphohydrolase, EC 3.1.3.2, 3.1.3.8, 3.1.4.16, 3.1.4.37, 3.6.1.15, 3.6.1.28, 3.6.1.3, 3.6.1.5, 3.6.1.6, 3.6.1.9, 3.6.3.44, 3.6.4.1, 3.6.4.12, 3.6.4.13, 3.6.4.2, 3.6.4.8, 3.6.4.9
   H2O + CTP(3-) ⇌ H(+) + CDP + phosphate  (intracellular)
   KEGG R00569

60. ATP:CMP phosphotransferase, EC 2.7.4.14, 2.7.4.25, 2.7.4.3
   CDP + ADP ⇌ ATP + CMP  (intracellular)
   Genes: BAV1353 or MetaCyc_GCKI_1377_MONOMER
   KEGG R00512

Genes: BAV2982, BAV2983, MetaCyc_GCKI_3056_MONOMER, MetaCyc_GCKI_3057_MONOMER, BAV1736, BAV1353, MetaCyc_GCKI_1763_MONOMER, MetaCyc_GCKI_1377_MONOMER, BAV0918, BAV0919, MetaCyc_GCKI_941_MONOMER, MetaCyc_GCKI_942_MONOMER, BAV2314, BAV3010, MetaCyc_GCKI_2356_MONOMER, MetaCyc_GCKI_3084_MONOMER, BAV2889, BAV3009, MetaCyc_GCKI_2956_MONOMER, MetaCyc_GCKI_3083_MONOMER, BAV2753, MetaCyc_GCKI_2818_MONOMER, BAV3180, MetaCyc_GCKI_3255_MONOMER, BAV2667, BAV0013, BAV0014, BAV0060, BAV1956, BAV2347, MetaCyc_GCKI_2391_MONOMER, BAV0477, BAV1165, MetaCyc_GCKI_1186_MONOMER, BAV0847, MetaCyc_GCKI_868_MONOMER, BAV0323, BAV1981, BAV0626, BAV0676, MetaCyc_GCKI_637_MONOMER, MetaCyc_GCKI_688_MONOMER, BAV3399, MetaCyc_GCKI_3479_MONOMER, BAV2696, MetaCyc_GCKI_3300_MONOMER, MetaCyc_GCKI_2758_MONOMER, MetaCyc_GCKI_487_MONOMER, BAV0914, BAV1136, BAV1765, BAV2239, BAV2388, BAV2494, BAV2508, BAV2931, BAV3411, BAV1402, BAV1933, MetaCyc_GCKI_1426_MONOMER, BAV1764, BAV0507, MetaCyc_GCKI_517_MONOMER, MetaCyc_GCKI_1792_MONOMER, BAV0575, MetaCyc_GCKI_586_MONOMER, BAV0969, MetaCyc_GCKI_1131_MONOMER, MetaCyc_GCKI_1240_MONOMER, MetaCyc_GCKI_2307_MONOMER, MetaCyc_GCKI_2436_MONOMER, MetaCyc_GCKI_2441_MONOMER, MetaCyc_GCKI_2022_MONOMER

Subsystem: Pyrimidine metabolism